One carbon pool by folate in Dolosicoccus paucivorans
Subsystem of 84521.17 (emmamglass/ProbioticsAndWomensHealth), a genome-scale metabolic model of Dolosicoccus paucivorans. It holds 12 reactions and 9 genes.
The model file names no subsystems; reactions are grouped by the subsystem or pathway that their identifiers have in BiGG, VMH, KEGG or MetaCyc, so a group may be only a fragment of its pathway.
The model names genes by KEGG entries, such as adc:FOC79_00065. These are probably homologs, not this organism's own genes.

1. 5-Formyltetrahydrofolate Cyclo-Ligase (rxn32228_c), EC 6.3.3.2
   5-Formyltetrahydrofolate + ATP => 5-10-Methenyltetrahydrofolate + ADP + Phosphate  (cytosol)
   Genes: adc:FOC79_00065 or lpil:LIP_0154

2. Methenyltetrahydrofolate Cyclohydrolase (rxn35246_c), EC 3.5.4.9
   H+ + 10-Formyltetrahydrofolate <=> H2O + 5-10-Methenyltetrahydrofolate  (cytosol)
   Genes: adc:FOC79_01945

3. Methylenetetrahydrofolate Dehydrogenase (Nadp+) (rxn32777_c), EC 1.5.1.5
   NADPH + 5-10-Methenyltetrahydrofolate <=> NADP + 5-10-Methylenetetrahydrofolate  (cytosol)
   Genes: adc:FOC79_01945

4. N2-Formyl-N1-(5-phospho-D-ribosyl)glycinamide formyltransferase (rxn35343_c), EC 2.1.2.2
   N-Formyl-GAR + 2 H+ + Tetrahydrofolate <=> GAR + H2O + 5-10-Methenyltetrahydrofolate  (cytosol)
   Genes: avs:AWM76_06840

5. Formate--Tetrahydrofolate Ligase (rxn31923_c), EC 6.3.4.3
   Formate + Tetrahydrofolate + ATP <=> 10-Formyltetrahydrofolate + ADP + Phosphate  (cytosol)
   Genes: asac:ATHSA_0965 or adc:FOC79_07030

6. 10-Formyltetrahydrofolate:L-methionyl-tRNA N-formyltransferase (rxn30128_c), EC 2.1.2.9
   L-Methionyl-tRNA + 10-Formyltetrahydrofolate <=> N-Formylmethionyl-tRNA + H+ + Tetrahydrofolate  (cytosol)
   Genes: adc:FOC79_00370 or eat:EAT1b_2867

7. 5,6,7,8-Tetrahydrofolate:Nadp+ Oxidoreductase (rxn12649_c), EC 1.5.1.3
   Folate + 2 NADPH + 2 H+ <=> 2 NADP + Tetrahydrofolate  (cytosol)
   Genes: adc:FOC79_09345

8. 5,6,7,8-tetrahydrofolate:NADP+ oxidoreductase (rxn30104_c), EC 1.5.1.3
   NADP + Tetrahydrofolate <=> NADPH + H+ + Dihydrofolate  (cytosol)
   Genes: adc:FOC79_09345

9. Dihydrofolate:NAD+ oxidoreductase (rxn01601_c), EC 1.5.1.3
   NAD + Dihydrofolate <=> NADH + H+ + Folate  (cytosol)
   Genes: adc:FOC79_09345

10. 5,6,7,8-Tetrahydrofolate:NAD+ oxidoreductase (rxn14120_c), EC 1.5.1.3
   2 NAD + Tetrahydrofolate <=> 2 NADH + 2 H+ + Folate  (cytosol)
   Genes: adc:FOC79_09345

11. Dihydrofolate:NADP+ oxidoreductase (rxn01602_c), EC 1.5.1.3
   NADP + Dihydrofolate <=> NADPH + H+ + Folate  (cytosol)
   Genes: adc:FOC79_09345

12. 5,6,7,8-Tetrahydrofolate:NAD+ oxidoreductase (rxn32434_c), EC 1.5.1.3
   NADH + H+ + Dihydrofolate <=> NAD + Tetrahydrofolate  (cytosol)
   Genes: adc:FOC79_09345